cob(II)yrinate a,c-diamide biosynthesis I (early cobalt insertion) in an organism or community that the file does not name
Subsystem of SRR22360839_bin.14 (ParkinsonLab/Chicken_microbiome), a genome-scale metabolic model of an organism or community that the file does not name. It holds 3 reactions and 1 gene.

- 2 S-Adenosyl-L-methionine + UroporphyrinogenIII <-> H+ + 2 S-Adenosyl-homocysteine + Precorrin 2 in the cytosol. S-Adenosyl-L-methionine:uroporphyrin-III C-methyltransferase (EC 2.1.1.107), encoded by k141_74493_1876_3225. KEGG R03194; MetaNetX MNXR105137.
- S-Adenosyl-L-methionine + UroporphyrinogenIII <-> H+ + S-Adenosyl-homocysteine + Precorrin 1 in the cytosol. S-adenosyl-L-methionine:uroporphyrinogen-III C-methyltransferase (EC 2.1.1.107), encoded by k141_74493_1876_3225. KEGG R07237; MetaNetX MNXR110922.
- S-Adenosyl-L-methionine + Precorrin 1 <-> S-Adenosyl-homocysteine + Precorrin 2 in the cytosol. S-adenosyl-L-methionine:precorrin-1 C-methyltransferase (EC 2.1.1.107), encoded by k141_74493_1876_3225. KEGG R07238; MetaNetX MNXR110923.